# De Novo Triacylglycerol Biosynthesis TG(a-25:0/i-14:0/i-21:0) (SMP0107189, PW108230)

Organism: Rattus norvegicus
Category: Metabolic

## Steps
1. NADH + Dihydroxyacetone phosphate + Hydrogen Ion => NAD + Glycerol 3-phosphate; catalysed by Glycerol-3-phosphate dehydrogenase [NAD(+)], cytoplasmic (Gpd1l)
2. Anteisopentacosanoyl-CoA + Glycerol 3-phosphate => Coenzyme A + LPA(a-25:0/0:0); catalysed by Glycerol-3-phosphate acyltransferase 2, mitochondrial (Gpat2)
3. Transport: LPA(a-25:0/0:0) [Mitochondrial Outer Membrane] => LPA(a-25:0/0:0) [Endoplasmic Reticulum Membrane]
4. LPA(a-25:0/0:0) + Isotetradecanoyl-CoA => Coenzyme A + PA(a-25:0/i-14:0); catalysed by 1-acylglycerol-3-phosphate O-acyltransferase 1
5. Water + PA(a-25:0/i-14:0) => DG(a-25:0/i-14:0/0:0) + Phosphate; catalysed by Lipin 2
6. Isoheneicosanoyl-CoA + DG(a-25:0/i-14:0/0:0) => Coenzyme A + TG(a-25:0/i-14:0/i-21:0); catalysed by Diacylglycerol O-acyltransferase (Dgat1)

## Linked pathways
Glycolysis via Dihydroxyacetone phosphate

## Proteins
Glycerol-3-phosphate dehydrogenase [NAD(+)] (Gpd1l, D3ZAP9); Glycerol-3-phosphate acyltransferase 2, mitochondrial (Gpat2, D3ZI76); 1-acylglycerol-3-phosphate O-acyltransferase 1; Lipin 2; Diacylglycerol O-acyltransferase 1 (Dgat1, Q9ERM3)

## Metabolites
Anteisopentacosanoyl-CoA; Coenzyme A; DG(a-25:0/i-14:0/0:0); Dihydroxyacetone phosphate; Glycerol 3-phosphate; Hydrogen Ion; Isoheneicosanoyl-CoA; Isotetradecanoyl-CoA; LPA(a-25:0/0:0); NAD; NADH; PA(a-25:0/i-14:0); Phosphate; TG(a-25:0/i-14:0/i-21:0); Water

## Description
A triglyceride (TG, triacylglycerol, TAG, or triacylglyceride) is an ester derived from glycerol and three fatty acids. Triglycerides are the main constituents of body fat in humans and other animals, as well as vegetable fat. They are also present in the blood to enable the bidirectional transference of adipose fat and blood glucose from the liver, and are a major component of human skin oils (Wikipedia). De novo biosynthesis of triglycerides is also known as the phosphatidic acid pathway, and it is mainly associated with the liver and adipose tissue. All membrane-localized enzymes are coloured dark green in the image. First, dihydroxyacetone phosphate (or glycerone phosphate) from glycolysis is used by the cytosolic enzyme glycerol-3-phosphate dehydrogenase [NAD(+)] to synthesize sn-glycerol 3-phosphate. Second, the mitochondrial outer membrane enzyme glycerol-3-phosphate acyltransferase esterifies an acyl-group to the sn-1 position of sn-glycerol 3-phosphate to form 1-acyl-sn-glycerol 3-phosphate (lysophosphatidic acid or LPA). The next three steps are localized to the endoplasmic reticulum membrane. The enzyme 1-acyl-sn-glycerol-3-phosphate acyltransferase converts LPA into phosphatidic acid (1,2-diacyl-sn-glycerol 3-phosphate) by esterifying an acyl-group to the sn-2 position of the glycerol backbone. Next, magnesium-dependent phosphatidate phosphatase catalyzes the conversion of phosphatidic acid into diacylglycerol. Last, the enzyme diacylglycerol O-acyltransferase synthesizes triacylglycerol from diacylglycerol and a fatty acyl-CoA.